# Biosynthesis of secondary metabolites - Geobacillus thermocatenulatus (part 3 of 3)
KEGG pathway gtm01110
Organism: Geobacillus thermocatenulatus (Prokaryotes > Bacteria > Bacilli > Geobacillus)
Genes are placed on KEGG's reference pathway by orthology. The organism may not use every step.

Further reactions:
  Phosphatidate <=> 1-Acyl-sn-glycerol 3-phosphate. Phosphatidate + CoA <=> 1-Acyl-sn-glycerol 3-phosphate + Acyl-CoA (R02241, EC 2.3.1.51). Catalysed by 1-acyl-sn-glycerol-3-phosphate acyltransferase: GT3921_08375.
  1,2-Diacyl-sn-glycerol <=> Phosphatidate. ATP + 1,2-Diacyl-sn-glycerol <=> ADP + Phosphatidate (R02240, EC 2.7.1.107). Catalysed by diacylglycerol kinase (ATP): GT3921_17480.
  ADP <=> ATP. ATP + NDP <=> ADP + Nucleoside triphosphate (R00331, EC 2.7.4.6). Catalysed by nucleoside-diphosphate kinase: GT3921_08460.
  L-Ornithine <=> L-Glutamate 5-semialdehyde. L-Ornithine + 2-Oxoglutarate <=> L-Glutamate 5-semialdehyde + L-Glutamate (R00667, EC 2.6.1.13). Catalysed by ornithine--oxo-acid transaminase: GT3921_00465.
  L-Glutamate 5-semialdehyde <=> L-Glutamyl 5-phosphate. L-Glutamate 5-semialdehyde + Orthophosphate + NADP+ <=> L-Glutamyl 5-phosphate + NADPH + H+ (R03313, EC 1.2.1.41). Catalysed by glutamate-5-semialdehyde dehydrogenase: GT3921_09335.
  N-Acetyl-L-glutamate 5-semialdehyde <=> N-Acetyl-L-glutamate 5-phosphate. N-Acetyl-L-glutamate 5-semialdehyde + Orthophosphate + NADP+ <=> N-Acetyl-L-glutamate 5-phosphate + NADPH + H+ (R03443, EC 1.2.1.38). Catalysed by N-acetyl-gamma-glutamyl-phosphate reductase: GT3921_15460.
  S-Adenosylmethioninamine + Putrescine <=> Spermidine. S-Adenosylmethioninamine + Putrescine <=> 5'-Methylthioadenosine + Spermidine (R01920, EC 2.5.1.16). Catalysed by spermidine synthase: GT3921_01945, GT3921_10855.
  sn-Glycerol 3-phosphate <=> Glycerone phosphate. sn-Glycerol 3-phosphate + NAD+ <=> Glycerone phosphate + NADH + H+ (R00842, EC 1.1.1.94). Catalysed by glycerol-3-phosphate dehydrogenase (NAD(P)+): GT3921_08410.
  sn-Glycerol 3-phosphate <=> Glycerone phosphate. sn-Glycerol 3-phosphate + NADP+ <=> Glycerone phosphate + NADPH + H+ (R00844, EC 1.1.1.94). Catalysed by glycerol-3-phosphate dehydrogenase (NAD(P)+): GT3921_08410.
  sn-Glycerol 3-phosphate <=> Glycerone phosphate. sn-Glycerol 3-phosphate + FAD <=> Glycerone phosphate + FADH2 (R00848, EC 1.1.5.3). Catalysed by glycerol-3-phosphate dehydrogenase: GT3921_08730.
  sn-Glycerol 3-phosphate <=> 1-Acyl-sn-glycerol 3-phosphate. Acyl phosphate + sn-Glycerol 3-phosphate <=> 1-Acyl-sn-glycerol 3-phosphate + Orthophosphate (R12241, EC 2.3.1.275). Catalysed by acyl phosphate:glycerol-3-phosphate acyltransferase: GT3921_10650.
  D-Ribulose 5-phosphate <=> D-Xylulose 5-phosphate (R01529, EC 5.1.3.1). Catalysed by ribulose-phosphate 3-epimerase: GT3921_13630.
  2-Polyprenyl-6-methoxy-1,4-benzoquinone <=> 2-Polyprenyl-3-methyl-6-methoxy-1,4-benzoquinone. 2-Polyprenyl-6-methoxy-1,4-benzoquinone + S-Adenosyl-L-methionine <=> 2-Polyprenyl-3-methyl-6-methoxy-1,4-benzoquinone + S-Adenosyl-L-homocysteine (R08774). Catalysed by demethylmenaquinone methyltransferase / 2-methoxy-6-polyprenyl-1,4-benzoquinol methylase: GT3921_08450.
  D-Fructose 6-phosphate <=> D-Fructose 1,6-bisphosphate. ATP + D-Fructose 6-phosphate <=> ADP + D-Fructose 1,6-bisphosphate (R00756, EC 2.7.1.11). Catalysed by 6-phosphofructokinase 1: GT3921_05730.
  D-Fructose 1,6-bisphosphate <=> Glycerone phosphate + D-Glyceraldehyde 3-phosphate (R01068, EC 4.1.2.13). Catalysed by fructose-bisphosphate aldolase, class II: GT3921_02030.
  D-Glyceraldehyde 3-phosphate <=> Glycerone phosphate (R01015, EC 5.3.1.1). Catalysed by triosephosphate isomerase (TIM): GT3921_03830.
  D-Glyceraldehyde 3-phosphate <=> 3-Phospho-D-glyceroyl phosphate. D-Glyceraldehyde 3-phosphate + Orthophosphate + NAD+ <=> 3-Phospho-D-glyceroyl phosphate + NADH + H+ (R01061, EC 1.2.1.12, 1.2.1.59). Catalysed by glyceraldehyde 3-phosphate dehydrogenase (phosphorylating): GT3921_03820; glyceraldehyde-3-phosphate dehydrogenase (NAD(P)+) (phosphorylating): GT3921_05795.
  D-Glyceraldehyde 3-phosphate <=> 3-Phospho-D-glyceroyl phosphate. D-Glyceraldehyde 3-phosphate + Orthophosphate + NADP+ <=> 3-Phospho-D-glyceroyl phosphate + NADPH + H+ (R01063, EC 1.2.1.59). Catalysed by glyceraldehyde-3-phosphate dehydrogenase (NAD(P)+) (phosphorylating): GT3921_05795.
  D-Glyceraldehyde 3-phosphate + D-Fructose 6-phosphate <=> D-Erythrose 4-phosphate + D-Xylulose 5-phosphate. D-Fructose 6-phosphate + D-Glyceraldehyde 3-phosphate <=> D-Erythrose 4-phosphate + D-Xylulose 5-phosphate (R01067, EC 2.2.1.1). Catalysed by transketolase: GT3921_12860.
  D-Glyceraldehyde 3-phosphate + Sedoheptulose 7-phosphate <=> D-Xylulose 5-phosphate + D-Ribose 5-phosphate. Sedoheptulose 7-phosphate + D-Glyceraldehyde 3-phosphate <=> D-Ribose 5-phosphate + D-Xylulose 5-phosphate (R01641, EC 2.2.1.1). Catalysed by transketolase: GT3921_12860.
  D-Ribose 5-phosphate <=> 5-Phospho-alpha-D-ribose 1-diphosphate. ATP + D-Ribose 5-phosphate <=> AMP + 5-Phospho-alpha-D-ribose 1-diphosphate (R01049, EC 2.7.6.1). Catalysed by ribose-phosphate pyrophosphokinase: GT3921_01180.
  D-Ribose 5-phosphate <=> D-Ribulose 5-phosphate (R01056, EC 5.3.1.6). Catalysed by ribose 5-phosphate isomerase B: GT3921_02105.
  D-Glyceraldehyde 3-phosphate + Sedoheptulose 7-phosphate <=> D-Erythrose 4-phosphate + D-Fructose 6-phosphate. Sedoheptulose 7-phosphate + D-Glyceraldehyde 3-phosphate <=> D-Erythrose 4-phosphate + D-Fructose 6-phosphate (R08575, EC 2.2.1.2). Catalysed by transaldolase: GT3921_02035.
  D-Fructose 6-phosphate <=> D-Fructose 1,6-bisphosphate. D-Fructose 1,6-bisphosphate + H2O <=> D-Fructose 6-phosphate + Orthophosphate (R00762, EC 3.1.3.11). Catalysed by fructose-1,6-bisphosphatase II: GT3921_02045.
  2-Oxoadipate <=> Glutaryl-CoA. 2-Oxoadipate + CoA + NAD+ <=> Glutaryl-CoA + CO2 + NADH + H+ (R01933, EC 1.2.1.-). Catalysed by dihydrolipoyl dehydrogenase: GT3921_07580, GT3921_14185; 2-oxoglutarate dehydrogenase E2 component (dihydrolipoamide succinyltransferase): GT3921_14365.
  Indole <=> L-Tryptophan. L-Serine + Indole <=> L-Tryptophan + H2O (R00674, EC 4.2.1.20). Catalysed by tryptophan synthase alpha chain: GT3921_08510; tryptophan synthase beta chain: GT3921_08505.
  S-Adenosyl-L-methionine <=> S-Adenosylmethioninamine. S-Adenosyl-L-methionine + H+ <=> S-Adenosylmethioninamine + CO2 (R00178, EC 4.1.1.50). Catalysed by S-adenosylmethionine decarboxylase: GT3921_05800.
  2,3,4,5-Tetrahydrodipicolinate <=> N-Acetyl-L-2-amino-6-oxopimelate. 2,3,4,5-Tetrahydrodipicolinate + Acetyl-CoA + H2O <=> N-Acetyl-L-2-amino-6-oxopimelate + CoA (R04364, EC 2.3.1.89). Catalysed by tetrahydrodipicolinate N-acetyltransferase: GT3921_14240.
  L-Arginine <=> Urea + L-Ornithine. L-Arginine + H2O <=> L-Ornithine + Urea (R00551, EC 3.5.3.1). Catalysed by arginase: GT3921_00545.
  L-Arginine <=> Agmatine. L-Arginine <=> Agmatine + CO2 (R00566, EC 4.1.1.19). Catalysed by arginine decarboxylase: GT3921_14165.
  Agmatine <=> Putrescine. Agmatine + H2O <=> Putrescine + Urea (R01157, EC 3.5.3.11). Catalysed by agmatinase: GT3921_01950.
  Propanoyl-CoA <=> (S)-Methylmalonyl-CoA. ATP + Propanoyl-CoA + HCO3- <=> ADP + Orthophosphate + (S)-Methylmalonyl-CoA (R01859, EC 6.4.1.3). Catalysed by propionyl-CoA carboxylase beta subunit: GT3921_07775.
  Prephenate <=> 3-(4-Hydroxyphenyl)pyruvate. Prephenate + NAD+ <=> 3-(4-Hydroxyphenyl)pyruvate + CO2 + NADH + H+ (R01728, EC 1.3.1.12). Catalysed by prephenate dehydrogenase: GT3921_08520.
  Isocitrate <=> Oxalosuccinate. Isocitrate + NADP+ <=> Oxalosuccinate + NADPH + H+ (R01899, EC 1.1.1.42). Catalysed by isocitrate dehydrogenase: GT3921_05755.
  Oxalosuccinate <=> 2-Oxoglutarate. Oxalosuccinate <=> 2-Oxoglutarate + CO2 (R00268, EC 1.1.1.42). Catalysed by isocitrate dehydrogenase: GT3921_05755.
  (S)-Malate <=> Oxaloacetate. (S)-Malate + Quinone <=> Oxaloacetate + Hydroquinone (R00361, EC 1.1.5.4). Catalysed by malate dehydrogenase (quinone): GT3921_12360.
  (S)-Malate <=> Fumarate. (S)-Malate <=> Fumarate + H2O (R01082, EC 4.2.1.2). Catalysed by fumarate hydratase, class I: GT3921_17090; fumarate hydratase, class II: GT3921_00070, GT3921_18230.
  D-Glucose 1-phosphate <=> alpha-D-Glucose 6-phosphate (R00959, EC 5.4.2.2). Catalysed by phosphoglucomutase: GT3921_16590; phosphomannomutase / phosphoglucomutase: GT3921_17385.
  alpha-D-Glucose 6-phosphate <=> beta-D-Glucose 6-phosphate (R02739, EC 5.3.1.9). Catalysed by glucose-6-phosphate isomerase: GT3921_04475.
  beta-D-Glucose 6-phosphate <=> D-Glucono-1,5-lactone 6-phosphate. beta-D-Glucose 6-phosphate + NADP+ <=> D-Glucono-1,5-lactone 6-phosphate + NADPH + H+ (R02736, EC 1.1.1.363, 1.1.1.49). Catalysed by glucose-6-phosphate 1-dehydrogenase: GT3921_07830.
  6-Phospho-D-gluconate <=> D-Ribulose 5-phosphate. 6-Phospho-D-gluconate + NADP+ <=> D-Ribulose 5-phosphate + CO2 + NADPH + H+ (R01528, EC 1.1.1.44). Catalysed by 6-phosphogluconate dehydrogenase: GT3921_07795.
  6-Phospho-D-gluconate <=> D-Ribulose 5-phosphate. 6-Phospho-D-gluconate + NAD+ <=> D-Ribulose 5-phosphate + CO2 + NADH + H+ (R10221, EC 1.1.1.343). Catalysed by 6-phosphogluconate dehydrogenase: GT3921_07795.
  beta-D-Glucose 6-phosphate <=> D-Glucono-1,5-lactone 6-phosphate. beta-D-Glucose 6-phosphate + NAD+ <=> D-Glucono-1,5-lactone 6-phosphate + NADH + H+ (R10907, EC 1.1.1.363). Catalysed by glucose-6-phosphate 1-dehydrogenase: GT3921_07830.
  alpha-D-Glucose 6-phosphate <=> beta-D-Fructose 6-phosphate (R02740, EC 5.3.1.9). Catalysed by glucose-6-phosphate isomerase: GT3921_04475.
  alpha-D-Glucose 6-phosphate <=> D-Fructose 6-phosphate (R13199, EC 5.3.1.9). Catalysed by glucose-6-phosphate isomerase: GT3921_04475.
  D-Glucose 1-phosphate <=> D-Glucose 6-phosphate (R08639, EC 5.4.2.2). Catalysed by phosphoglucomutase: GT3921_16590; phosphomannomutase / phosphoglucomutase: GT3921_17385.
  D-Glucose 6-phosphate <=> D-Glucose. ATP + D-Glucose <=> ADP + D-Glucose 6-phosphate (R00299, EC 2.7.1.2). Catalysed by glucokinase: GT3921_07255.
  D-Gluconic acid <=> 6-Phospho-D-gluconate. ATP + D-Gluconic acid <=> ADP + 6-Phospho-D-gluconate (R01737, EC 2.7.1.12). Catalysed by gluconokinase: GT3921_09880.
  D-Glucose 6-phosphate <=> D-Fructose 6-phosphate (R00771, EC 5.3.1.9). Catalysed by glucose-6-phosphate isomerase: GT3921_04475.
  1D-myo-Inositol 3-phosphate <=> myo-Inositol. 1D-myo-Inositol 3-phosphate + H2O <=> myo-Inositol + Orthophosphate (R01187, EC 3.1.3.25). Catalysed by myo-inositol-1(or 4)-monophosphatase: GT3921_14150.
  Starch <=> D-Glucose 1-phosphate. Starch + Orthophosphate <=> Amylose + D-Glucose 1-phosphate (R02111, EC 2.4.1.1). Catalysed by glycogen phosphorylase: GT3921_05010; pullulanase: GT3921_05290.
  Starch <=> Maltose + Dextrin. Starch <=> Dextrin + Maltose (R02112, EC 3.2.1.133). Catalysed by cyclomaltodextrinase / maltogenic alpha-amylase / neopullulanase: GT3921_16050.
  Maltodextrin <=> Maltose. Maltodextrin + H2O <=> Maltose (R11262, EC 3.2.1.133). Catalysed by cyclomaltodextrinase / maltogenic alpha-amylase / neopullulanase: GT3921_16050.
  L-Homoserine <=> O-Succinyl-L-homoserine. Succinyl-CoA + L-Homoserine <=> CoA + O-Succinyl-L-homoserine (R01777, EC 2.3.1.46). Catalysed by homoserine O-succinyltransferase/O-acetyltransferase: GT3921_10550.
  O-Succinyl-L-homoserine <=> Succinate + L-Cystathionine. O-Succinyl-L-homoserine + L-Cysteine <=> L-Cystathionine + Succinate (R03260, EC 2.5.1.48). Catalysed by cystathionine gamma-synthase: GT3921_15100.
  Succinate <=> Succinyl-CoA. ATP + Succinate + CoA <=> ADP + Orthophosphate + Succinyl-CoA (R00405, EC 6.2.1.5). Catalysed by succinyl-CoA synthetase alpha subunit: GT3921_13475; succinyl-CoA synthetase beta subunit: GT3921_13480.
  Succinate <=> Fumarate. Quinone + Succinate <=> Hydroquinone + Fumarate (R02164, EC 1.3.5.1). Catalysed by succinate dehydrogenase flavoprotein subunit: GT3921_06085; succinate dehydrogenase iron-sulfur subunit: GT3921_06090; succinate dehydrogenase cytochrome b subunit: GT3921_06080.
  L-Threonine <=> Glycine. L-Threonine <=> Glycine + Acetaldehyde (R00751, EC 4.1.2.48). Catalysed by threonine aldolase: GT3921_05610.
  L-Threonine <=> 2-Oxobutanoate. L-Threonine <=> 2-Oxobutanoate + Ammonia (R00996, EC 4.3.1.19). Catalysed by threonine dehydratase: GT3921_10610, GT3921_11460.
  Fe-coproporphyrin III <=> Coproporphyrin III. Fe-coproporphyrin III + 2 H+ <=> Coproporphyrin III + Fe2+ (R11329, EC 4.99.1.9). Catalysed by protoporphyrin/coproporphyrin ferrochelatase: GT3921_16270.
  Aminofructose 6-phosphate <=> Iminoerythrose 4-phosphate. Aminofructose 6-phosphate + D-Ribose 5-phosphate <=> Iminoerythrose 4-phosphate + Sedoheptulose 7-phosphate (R06590, EC 2.2.1.1). Catalysed by transketolase: GT3921_12860.
  AMP <=> ADP. ATP + AMP <=> 2 ADP (R00127, EC 2.7.4.3). Catalysed by adenylate kinase: GT3921_00695.
  IMP <=> 1-(5'-Phosphoribosyl)-5-formamido-4-imidazolecarboxamide. IMP + H2O <=> 1-(5'-Phosphoribosyl)-5-formamido-4-imidazolecarboxamide (R01127, EC 3.5.4.10). Catalysed by phosphoribosylaminoimidazolecarboxamide formyltransferase / IMP cyclohydrolase: GT3921_18100.
  IMP <=> Xanthosine 5'-phosphate. IMP + NAD+ + H2O <=> Xanthosine 5'-phosphate + NADH + H+ (R01130, EC 1.1.1.205). Catalysed by IMP dehydrogenase: GT3921_01380.
  Xanthosine 5'-phosphate <=> Xanthine. Xanthosine 5'-phosphate + Diphosphate <=> Xanthine + 5-Phospho-alpha-D-ribose 1-diphosphate (R02142, EC 2.4.2.22, 2.4.2.8). Catalysed by hypoxanthine phosphoribosyltransferase: GT3921_01085; xanthine phosphoribosyltransferase: GT3921_11645.
  Xanthosine 5'-phosphate <=> Xanthosine. Xanthosine 5'-phosphate + H2O <=> Xanthosine + Orthophosphate (R02719, EC 3.1.3.5). Catalysed by 5'-nucleotidase: GT3921_10665.
  Xanthosine <=> Xanthine. Xanthosine + Orthophosphate <=> Xanthine + alpha-D-Ribose 1-phosphate (R02297, EC 2.4.2.1). Catalysed by purine-nucleoside phosphorylase: GT3921_07930; purine-nucleoside phosphorylase: GT3921_11510.
  L-Asparagine <=> L-Aspartate. L-Asparagine + H2O <=> L-Aspartate + Ammonia (R00485, EC 3.5.1.1). Catalysed by L-asparaginase: GT3921_08340.
  Sulfate <=> Adenylyl sulfate. ATP + Sulfate <=> Diphosphate + Adenylyl sulfate (R00529, EC 2.7.7.4). Catalysed by sulfate adenylyltransferase: GT3921_17145.
  L-Asparagine <=> L-Aspartate. ATP + L-Aspartate + L-Glutamine + H2O <=> AMP + Diphosphate + L-Asparagine + L-Glutamate (R00578, EC 6.3.5.4). Catalysed by asparagine synthase (glutamine-hydrolysing): GT3921_14920, GT3921_16070.
  (S)-Lactate <=> Pyruvate. (S)-Lactate + NAD+ <=> Pyruvate + NADH + H+ (R00703, EC 1.1.1.27). Catalysed by L-lactate dehydrogenase: GT3921_16840.
  Ethanol <=> Acetaldehyde. Ethanol + NAD+ <=> Acetaldehyde + NADH + H+ (R00754, EC 1.1.1.1). Catalysed by S-(hydroxymethyl)glutathione dehydrogenase / alcohol dehydrogenase: GT3921_05565; alcohol dehydrogenase, propanol-preferring: GT3921_15795.
  5-Phosphoribosylamine <=> 5-Phospho-alpha-D-ribose 1-diphosphate. 5-Phosphoribosylamine + Diphosphate + L-Glutamate <=> L-Glutamine + 5-Phospho-alpha-D-ribose 1-diphosphate + H2O (R01072, EC 2.4.2.14). Catalysed by amidophosphoribosyltransferase: GT3921_18115.
  L-Leucine <=> 4-Methyl-2-oxopentanoate. L-Leucine + H2O + NAD+ <=> 4-Methyl-2-oxopentanoate + Ammonia + NADH + H+ (R01088, EC 1.4.1.9). Catalysed by leucine dehydrogenase: GT3921_07570.
  L-Leucine <=> 4-Methyl-2-oxopentanoate. L-Leucine + 2-Oxoglutarate <=> 4-Methyl-2-oxopentanoate + L-Glutamate (R01090, EC 2.6.1.42). Catalysed by branched-chain amino acid aminotransferase: GT3921_06130.
  Butanoyl-CoA <=> Crotonoyl-CoA. Butanoyl-CoA + FAD <=> FADH2 + Crotonoyl-CoA (R01175, EC 1.3.8.1, 1.3.8.7). Catalysed by butyryl-CoA dehydrogenase: GT3921_01995; acyl-CoA dehydrogenase: GT3921_05535, GT3921_11160, GT3921_12940, GT3921_14345.
  alpha-D-Glucose <=> beta-D-Glucose (R01602, EC 5.1.3.3). Catalysed by aldose 1-epimerase: GT3921_10140.
  beta-D-Glucose <=> beta-D-Glucose 6-phosphate. ATP + beta-D-Glucose <=> ADP + beta-D-Glucose 6-phosphate (R01600, EC 2.7.1.2). Catalysed by glucokinase: GT3921_07255.
  Apo-[acyl-carrier protein] <=> Acyl-carrier protein. CoA + Apo-[acyl-carrier protein] <=> Adenosine 3',5'-bisphosphate + Acyl-carrier protein (R01625, EC 2.7.8.7). Catalysed by holo-[acyl-carrier protein] synthase: GT3921_00270.
  alpha-D-Glucose <=> alpha-D-Glucose 6-phosphate. ATP + alpha-D-Glucose <=> ADP + alpha-D-Glucose 6-phosphate (R01786, EC 2.7.1.2). Catalysed by glucokinase: GT3921_07255.
  N-Acetylornithine <=> N-Acetyl-L-glutamate 5-semialdehyde. N-Acetylornithine + 2-Oxoglutarate <=> N-Acetyl-L-glutamate 5-semialdehyde + L-Glutamate (R02283, EC 2.6.1.11). Catalysed by acetylornithine/N-succinyldiaminopimelate aminotransferase: GT3921_15445.
  N6-Acetyl-LL-2,6-diaminoheptanedioate <=> LL-2,6-Diaminoheptanedioate. N6-Acetyl-LL-2,6-diaminoheptanedioate + H2O <=> Acetate + LL-2,6-Diaminoheptanedioate (R02733, EC 3.5.1.47). Catalysed by N-acetyldiaminopimelate deacetylase: GT3921_14235.
  (S)-3-Hydroxybutanoyl-CoA <=> Crotonoyl-CoA. (S)-3-Hydroxybutanoyl-CoA <=> Crotonoyl-CoA + H2O (R03026, EC 4.2.1.150, 4.2.1.17). Catalysed by enoyl-CoA hydratase: GT3921_09380; short-chain-enoyl-CoA hydratase: GT3921_11410.
  (S)-2-Methylbutanoyl-CoA <=> 2-Methylbut-2-enoyl-CoA. (S)-2-Methylbutanoyl-CoA + Acceptor <=> 2-Methylbut-2-enoyl-CoA + Reduced acceptor (R03172, EC 1.3.8.1, 1.3.8.7). Catalysed by butyryl-CoA dehydrogenase: GT3921_01995; acyl-CoA dehydrogenase: GT3921_05535, GT3921_11160, GT3921_12940, GT3921_14345.
  Links (S)-2-Methylbutanoyl-CoA and CoA. (S)-2-Methylbutanoyl-CoA + Enzyme N6-(dihydrolipoyl)lysine <=> CoA + [Dihydrolipoyllysine-residue (2-methylpropanoyl)transferase] S-(2-methylbutanoyl)dihydrolipoyllysine (R03174, EC 2.3.1.168). Catalysed by 2-oxoisovalerate dehydrogenase E2 component (dihydrolipoyl transacylase): GT3921_07595.
  5'-Phosphoribosylglycinamide <=> 5'-Phosphoribosyl-N-formylglycinamide. 10-Formyltetrahydrofolate + 5'-Phosphoribosylglycinamide <=> Tetrahydrofolate + 5'-Phosphoribosyl-N-formylglycinamide (R04325, EC 2.1.2.2). Catalysed by phosphoribosylglycinamide formyltransferase 1: GT3921_18105.
  5'-Phosphoribosyl-N-formylglycinamide <=> 2-(Formamido)-N1-(5'-phosphoribosyl)acetamidine. ATP + 5'-Phosphoribosyl-N-formylglycinamide + L-Glutamine + H2O <=> ADP + Orthophosphate + 2-(Formamido)-N1-(5'-phosphoribosyl)acetamidine + L-Glutamate (R04463, EC 6.3.5.3). Catalysed by phosphoribosylformylglycinamidine synthase subunit PurS: GT3921_18130; phosphoribosylformylglycinamidine synthase subunit PurQ / glutaminase: GT3921_18125; phosphoribosylformylglycinamidine synthase subunit PurL: GT3921_18120.
  2-(Formamido)-N1-(5'-phosphoribosyl)acetamidine <=> Aminoimidazole ribotide. ATP + 2-(Formamido)-N1-(5'-phosphoribosyl)acetamidine <=> ADP + Orthophosphate + Aminoimidazole ribotide (R04208, EC 6.3.3.1). Catalysed by phosphoribosylformylglycinamidine cyclo-ligase: GT3921_18110.
  Aminoimidazole ribotide <=> 5-Carboxyamino-1-(5-phospho-D-ribosyl)imidazole. ATP + Aminoimidazole ribotide + HCO3- <=> ADP + Orthophosphate + 5-Carboxyamino-1-(5-phospho-D-ribosyl)imidazole (R07404, EC 6.3.4.18). Catalysed by 5-(carboxyamino)imidazole ribonucleotide synthase: GT3921_18145.
  5-Carboxyamino-1-(5-phospho-D-ribosyl)imidazole <=> 1-(5-Phospho-D-ribosyl)-5-amino-4-imidazolecarboxylate (R07405, EC 5.4.99.18). Catalysed by 5-(carboxyamino)imidazole ribonucleotide mutase: GT3921_18150.
  1-(5-Phospho-D-ribosyl)-5-amino-4-imidazolecarboxylate <=> 1-(5'-Phosphoribosyl)-5-amino-4-(N-succinocarboxamide)-imidazole. ATP + 1-(5-Phospho-D-ribosyl)-5-amino-4-imidazolecarboxylate + L-Aspartate <=> ADP + Orthophosphate + 1-(5'-Phosphoribosyl)-5-amino-4-(N-succinocarboxamide)-imidazole (R04591, EC 6.3.2.6). Catalysed by phosphoribosylaminoimidazole-succinocarboxamide synthase: GT3921_18135.
  1-(5'-Phosphoribosyl)-5-amino-4-(N-succinocarboxamide)-imidazole <=> 1-(5'-Phosphoribosyl)-5-amino-4-imidazolecarboxamide. 1-(5'-Phosphoribosyl)-5-amino-4-(N-succinocarboxamide)-imidazole <=> Fumarate + 1-(5'-Phosphoribosyl)-5-amino-4-imidazolecarboxamide (R04559, EC 4.3.2.2). Catalysed by adenylosuccinate lyase: GT3921_18140.
  1-(5'-Phosphoribosyl)-5-amino-4-imidazolecarboxamide <=> 1-(5'-Phosphoribosyl)-5-formamido-4-imidazolecarboxamide. 10-Formyltetrahydrofolate + 1-(5'-Phosphoribosyl)-5-amino-4-imidazolecarboxamide <=> Tetrahydrofolate + 1-(5'-Phosphoribosyl)-5-formamido-4-imidazolecarboxamide (R04560, EC 2.1.2.3). Catalysed by phosphoribosylaminoimidazolecarboxamide formyltransferase / IMP cyclohydrolase: GT3921_18100.
  (2S,3S)-3-Hydroxy-2-methylbutanoyl-CoA <=> 2-Methylbut-2-enoyl-CoA. (2S,3S)-3-Hydroxy-2-methylbutanoyl-CoA <=> 2-Methylbut-2-enoyl-CoA + H2O (R04204, EC 4.2.1.17). Catalysed by enoyl-CoA hydratase: GT3921_09380.
  N6-Acetyl-LL-2,6-diaminoheptanedioate <=> N-Acetyl-L-2-amino-6-oxopimelate. N6-Acetyl-LL-2,6-diaminoheptanedioate + 2-Oxoglutarate <=> N-Acetyl-L-2-amino-6-oxopimelate + L-Glutamate (R04467, EC 2.6.1.-). Catalysed by aminotransferase: GT3921_14310.
  2-Octaprenyl-6-methoxy-1,4-benzoquinone <=> 2-Octaprenyl-3-methyl-6-methoxy-1,4-benzoquinone. 2-Octaprenyl-6-methoxy-1,4-benzoquinone + S-Adenosyl-L-methionine <=> 2-Octaprenyl-3-methyl-6-methoxy-1,4-benzoquinone + S-Adenosyl-L-homocysteine (R04990). Catalysed by demethylmenaquinone methyltransferase / 2-methoxy-6-polyprenyl-1,4-benzoquinol methylase: GT3921_08450.
  UDP-glucose <=> D-Glucose 1-phosphate. UTP + D-Glucose 1-phosphate <=> Diphosphate + UDP-glucose (R00289, EC 2.7.7.9). Catalysed by UTP--glucose-1-phosphate uridylyltransferase: GT3921_02330, GT3921_02470, GT3921_03035.
  D-Fructose <=> D-Fructose 6-phosphate. ATP + D-Fructose <=> ADP + D-Fructose 6-phosphate (R00760, EC 2.7.1.4). Catalysed by fructokinase: GT3921_02925.
  Sucrose <=> D-Fructose. Sucrose + H2O <=> D-Fructose + D-Glucose (R00801, EC 3.2.1.20). Catalysed by alpha-glucosidase: GT3921_16525.
  (S)-3-Methyl-2-oxopentanoic acid + Enzyme N6-(lipoyl)lysine <=> [Dihydrolipoyllysine-residue (2-methylpropanoyl)transferase] S-(2-methylbutanoyl)dihydrolipoyllysine + CO2 (R04225, EC 1.2.4.4). Catalysed by 2-oxoisovalerate dehydrogenase E1 component subunit alpha: GT3921_07585, GT3921_09445; 2-oxoisovalerate dehydrogenase E1 component subunit beta: GT3921_07590, GT3921_09450.
  Enzyme N6-(dihydrolipoyl)lysine + NAD+ <=> Enzyme N6-(lipoyl)lysine + NADH + H+ (R07618, EC 1.8.1.4). Catalysed by dihydrolipoyl dehydrogenase: GT3921_07580, GT3921_14185.
  Sinigrin-6-phosphate + H2O <=> Allyl isothiocyanate + Sulfate + D-Glucose 6-phosphate (R13792, EC 3.2.1.86). Catalysed by 6-phospho-beta-glucosidase: GT3921_01775, GT3921_07810, GT3921_15010.

Other genes on the map:
  GT3921_11065: nitric oxide synthase oxygenase [K00491; EC 1.14.14.47]
  GT3921_13580: phosphate acyltransferase [K03621; EC 2.3.1.274]

Modules complete in this genome:
  Lysine biosynthesis, DAP aminotransferase pathway, aspartate => lysine (M00527)
  Valine/isoleucine biosynthesis, pyruvate => valine / 2-oxobutanoate => isoleucine (M00019)
  Cysteine biosynthesis, serine => cysteine (M00021)
  Shikimate pathway, phosphoenolpyruvate + erythrose-4P => chorismate (M00022)
  Riboflavin biosynthesis, plants and bacteria, GTP => riboflavin/FMN/FAD (M00125)
  Histidine biosynthesis, PRPP => histidine (M00026)
  Glyoxylate cycle (M00012)
  Menaquinone biosynthesis, chorismate (+ polyprenyl-PP) => menaquinol (M00116)
  Pantothenate biosynthesis, valine/L-aspartate => pantothenate (M00119)
  Threonine biosynthesis, aspartate => homoserine => threonine (M00018)
  Leucine biosynthesis, 2-oxoisovalerate => 2-oxoisocaproate (M00432)
  Siroheme biosynthesis, glutamyl-tRNA => siroheme (M00846)
  dTDP-L-Rha biosynthesis, Glc-1P => dTDP-L-Rha (M00793)

Related pathways:
  Glycolysis / Gluconeogenesis; Citrate cycle (TCA cycle); Pentose phosphate pathway; Ascorbate and aldarate metabolism; Ubiquinone and other terpenoid-quinone biosynthesis; Arginine biosynthesis; Purine metabolism; Alanine, aspartate and glutamate metabolism; Glycine, serine and threonine metabolism; Monobactam biosynthesis; Cysteine and methionine metabolism; Valine, leucine and isoleucine degradation; Valine, leucine and isoleucine biosynthesis; Lysine biosynthesis; Carbapenem biosynthesis; Histidine metabolism; Tryptophan metabolism; Phenylalanine, tyrosine and tryptophan biosynthesis; Novobiocin biosynthesis; Cyanoamino acid metabolism; Starch and sucrose metabolism; Streptomycin biosynthesis; Polyketide sugar unit biosynthesis; Acarbose and validamycin biosynthesis; Glycerophospholipid metabolism; alpha-Linolenic acid metabolism; Glyoxylate and dicarboxylate metabolism; Butanoate metabolism; Riboflavin metabolism; Pantothenate and CoA biosynthesis; Porphyrin metabolism; Terpenoid backbone biosynthesis; Biosynthesis of various plant secondary metabolites
